One subsystem of AGORA2 Escherichia coli MS 116 1, a genome-scale metabolic model of Escherichia coli MS 116 1, version 2.01: 12 reactions and 22 genes.

1. D-Glutamate hydro-lyase (cyclizing)
   D-Glutamate <=> 5-Oxo-D-proline + H2O  (cytosol)
   Genes: HMPREF9541_RS11830

2. glutamate racemase, EC 5.1.1.3
   D-Glutamate <=> L-glutamate  (cytosol)
   Genes: 749538.3.1686.peg
   MetaNetX MNXR31606

3. 4-aminobutyrate transaminase, EC 2.6.1.19
   4-Aminobutanoate + 2-Oxoglutarate <=> L-glutamate + Succinic semialdehyde  (cytosol)
   Genes: HMPREF9541_RS11585 or HMPREF9541_RS14255
   MetaNetX MNXR30569

4. L-Alanine Transaminase, EC 2.6.1.2
   2-Oxoglutarate + L-alanine <=> L-glutamate + Pyruvate  (cytosol)
   Genes: 749538.3.1979.peg
   Rhea 19456; KEGG R00258; MetaNetX MNXR95698

5. ATP:L-glutamate 1-phosphotransferase
   ATP + L-glutamate + H+ <=> ADP + L-Glutamyl 1-phosphate  (cytosol)
   Genes: WP_000111269.1 or HMPREF9541_RS17020

6. Glutamine Synthetase, EC 6.3.1.2
   ATP + L-glutamate + Ammonium => ADP + L-glutamine + H+ + phosphate  (cytosol)
   Genes: 749538.3.1623_18.peg
   Rhea 16172; KEGG R00253; MetaNetX MNXR100024

7. glutaminase, EC 1.4.1.13, 1.4.7.1, 3.5.1.2, 3.5.1.38, 4.3.3.6, 6.3.4.2, 6.3.5.2, 6.3.5.4, 6.3.5.5
   L-glutamine + H2O => L-glutamate + Ammonium  (cytosol)
   Genes: 749538.3.1347.peg or 749538.3.4107.peg
   Rhea 15892; KEGG R00256; MetaNetX MNXR100030

8. Glutamate Decarboxylase, EC 4.1.1.15
   L-glutamate + H+ => 4-Aminobutanoate + CO2  (cytosol)
   Genes: (HMPREF9541_RS04155 or HMPREF9541_RS04615) or (HMPREF9541_RS09820 or WP_001300904.1 or WP_000978651.1 or WP_000671172.1)
   Rhea 17788; KEGG R00261; MetaNetX MNXR95942

9. L-Glutamate:NADP+ oxidoreductase (transaminating), EC 1.4.1.13
   2 L-glutamate + NADP+ <=> 2-Oxoglutarate + L-glutamine + H+ + NADPH  (cytosol)
   Genes: (HMPREF9541_RS12270 or HMPREF9541_RS11770) and HMPREF9541_RS12275
   MetaNetX MNXR31609

10. glutamate synthase (NADH2), EC 1.4.1.13
   2-Oxoglutarate + L-glutamine + H+ + NADH => 2 L-glutamate + NAD+  (cytosol)
   Genes: 749538.3.2247_1.peg or 749538.3.2248_2.peg
   MetaNetX MNXR31608

11. 1-pyrroline-5-carboxylate dehydrogenase, EC 1.5.1.12
   1-Pyrroline-5-carboxylate + 2 H2O + NAD+ => L-glutamate + H+ + NADH  (cytosol)
   Genes: HMPREF9541_RS09605
   MetaNetX MNXR69619

12. 1-pyrroline-5-carboxylate dehydrogenase, EC 1.5.1.12
   L-Glutamate 5-semialdehyde + H2O + NAD+ => L-glutamate + 2 H+ + NADH  (cytosol)
   Genes: HMPREF9541_RS09605
   MetaNetX MNXR32297

Genes: HMPREF9541_RS11585, HMPREF9541_RS14255, 749538.3.1979.peg, WP_000111269.1, HMPREF9541_RS17020, 749538.3.1623_18.peg, HMPREF9541_RS04155, HMPREF9541_RS04615, HMPREF9541_RS09820, WP_001300904.1, WP_000978651.1, WP_000671172.1, HMPREF9541_RS11830, 749538.3.1347.peg, 749538.3.4107.peg, HMPREF9541_RS12270, HMPREF9541_RS11770, HMPREF9541_RS12275, 749538.3.1686.peg, 749538.3.2247_1.peg, 749538.3.2248_2.peg, HMPREF9541_RS09605

Subsystem: Glutamate metabolism